# De Novo Triacylglycerol Biosynthesis TG(10:0/a-21:0/i-21:0) (SMP0105124, PW106165)

Organism: Rattus norvegicus
Category: Metabolic

## Description
A triglyceride (TG, triacylglycerol, TAG, or triacylglyceride) is an ester derived from glycerol and three fatty acids. Triglycerides are the main constituents of body fat in humans and other animals, as well as vegetable fat. They are also present in the blood to enable the bidirectional transference of adipose fat and blood glucose from the liver, and are a major component of human skin oils (Wikipedia). De novo biosynthesis of triglycerides is also known as the phosphatidic acid pathway, and it is mainly associated with the liver and adipose tissue. All membrane-localized enzymes are coloured dark green in the image. First, dihydroxyacetone phosphate (or glycerone phosphate) from glycolysis is used by the cytosolic enzyme glycerol-3-phosphate dehydrogenase [NAD(+)] to synthesize sn-glycerol 3-phosphate. Second, the mitochondrial outer membrane enzyme glycerol-3-phosphate acyltransferase esterifies an acyl-group to the sn-1 position of sn-glycerol 3-phosphate to form 1-acyl-sn-glycerol 3-phosphate (lysophosphatidic acid or LPA). The next three steps are localized to the endoplasmic reticulum membrane. The enzyme 1-acyl-sn-glycerol-3-phosphate acyltransferase converts LPA into phosphatidic acid (1,2-diacyl-sn-glycerol 3-phosphate) by esterifying an acyl-group to the sn-2 position of the glycerol backbone. Next, magnesium-dependent phosphatidate phosphatase catalyzes the conversion of phosphatidic acid into diacylglycerol. Last, the enzyme diacylglycerol O-acyltransferase synthesizes triacylglycerol from diacylglycerol and a fatty acyl-CoA.

## Reactions
1. NADH + Dihydroxyacetone phosphate + Hydrogen Ion => NAD + Glycerol 3-phosphate; catalyst: Glycerol-3-phosphate dehydrogenase [NAD(+)], cytoplasmic (Gpd1l)
2. Decanoyl-CoA + Glycerol 3-phosphate => Coenzyme A + LPA(10:0/0:0); catalyst: Glycerol-3-phosphate acyltransferase 2, mitochondrial (Gpat2)
3. Transport: LPA(10:0/0:0) [Mitochondrial Outer Membrane] => LPA(10:0/0:0) [Endoplasmic Reticulum Membrane]
4. Anteisoheneicosanoyl-CoA + LPA(10:0/0:0) => Coenzyme A + PA(10:0/a-21:0); catalyst: 1-acylglycerol-3-phosphate O-acyltransferase 1
5. Water + PA(10:0/a-21:0) => DG(10:0/a-21:0/0:0) + Phosphate; catalyst: Lipin 2
6. Isoheneicosanoyl-CoA + DG(10:0/a-21:0/0:0) => Coenzyme A + TG(10:0/a-21:0/i-21:0); catalyst: Diacylglycerol O-acyltransferase (Dgat1)

## Linked pathways
Glycolysis via Dihydroxyacetone phosphate

## Proteins
Glycerol-3-phosphate dehydrogenase [NAD(+)] (Gpd1l, D3ZAP9); Glycerol-3-phosphate acyltransferase 2, mitochondrial (Gpat2, D3ZI76); 1-acylglycerol-3-phosphate O-acyltransferase 1; Lipin 2; Diacylglycerol O-acyltransferase 1 (Dgat1, Q9ERM3)

## Metabolites
Anteisoheneicosanoyl-CoA; Coenzyme A; DG(10:0/a-21:0/0:0); Decanoyl-CoA; Dihydroxyacetone phosphate; Glycerol 3-phosphate; Hydrogen Ion; Isoheneicosanoyl-CoA; LPA(10:0/0:0); NAD; NADH; PA(10:0/a-21:0); Phosphate; TG(10:0/a-21:0/i-21:0); Water